Citrate cycle (TCA cycle) in Haemophilus parainfluenzae (strain T3T1)
Subsystem of Path2Models BMID000000141154, a genome-scale metabolic model of Haemophilus parainfluenzae (strain T3T1). It holds 22 reactions and 27 genes.
The model assigns no subsystems; reactions are grouped by the KEGG pathway of their KEGG reaction, so a group may be only a fragment of its pathway. Arrows are two-way because the pipeline did not curate directions.

- H(+) + oxalatosuccinate(3-) <=> CO(2) + 2-oxoglutarate in the intracellular. oxalosuccinate carboxy-lyase (2-oxoglutarate-forming) (EC 1.1.1.41, 1.1.1.42, 4.1.1.-), no gene assigned.
- 2 H(+) + 2-oxoglutarate + Thiamine diphosphate <=> CO(2) + 3-Carboxy-1-hydroxypropyl-ThPP in the intracellular. R00621 (EC 1.2.4.2), encoded by PARA_15260 or PARA_15270 or PARA_19360.
- [Dihydrolipoyllysine-residue succinyltransferase] S-succinyldihydrolipoyllysine + Thiamine diphosphate <=> 3-Carboxy-1-hydroxypropyl-ThPP + Enzyme N6-(lipoyl)lysine in the intracellular. R03316 (EC 1.2.4.2), encoded by PARA_15260 or PARA_15270 or PARA_19360.
- H(+) + [Dihydrolipoyllysine-residue acetyltransferase] S-acetyldihydrolipoyllysine + Thiamine diphosphate <=> 2-Hydroxyethyl-ThPP + Enzyme N6-(lipoyl)lysine in the intracellular. R03270 (EC 1.2.4.1), encoded by PARA_19380 or PARA_19360 or PARA_19370.
- H(+) + H(+) + pyruvate + Thiamine diphosphate <=> CO(2) + 2-Hydroxyethyl-ThPP in the intracellular. pyruvate:thiamin diphosphate acetaldehydetransferase (decarboxylating) (EC 1.2.4.1, 2.2.1.6, 4.1.1.1), encoded by PARA_19380 or PARA_05670 or PARA_05680 or PARA_14610 or PARA_14620 or PARA_19360 or PARA_19370.
- CO(2) + ADP + phosphoenolpyruvate <=> ATP + oxaloacetate in the intracellular. ATP:oxaloacetate carboxy-lyase (transphosphorylating;phosphoenolpyruvate-forming) (EC 4.1.1.49), encoded by PARA_03730 or PARA_17600 or MetaCyc_GH07_373_MONOMER or MetaCyc_GH07_1806_MONOMER.
- H(+) + NADH(2-) + oxaloacetate <=> NAD(+) + (S)-malate in the intracellular. (S)-malate:NAD+ oxidoreductase (EC 1.1.1.299, 1.1.1.37, 1.1.1.38), encoded by PARA_14070 or MetaCyc_GH07_1444_MONOMER.
- H2O + fumarate(2-) <=> (S)-malate in the intracellular. (S)-malate hydro-lyase (fumarate-forming) (EC 4.2.1.2), encoded by PARA_19800 or MetaCyc_GH07_2031_MONOMER.
- H(+) + NADH(2-) + Enzyme N6-(lipoyl)lysine <=> dihydrolipoylprotein + NAD(+) in the intracellular. enzyme N6-(dihydrolipoyl)lysine:NAD+ oxidoreductase (EC 1.8.1.4), encoded by PARA_19360 or PARA_15260 or PARA_15270 or PARA_19370 or PARA_19380.
- dihydrolipoylprotein + acetyl-CoA(4-) <=> CoA + [Dihydrolipoyllysine-residue acetyltransferase] S-acetyldihydrolipoyllysine in the intracellular. acetyl-CoA:enzyme N6-(dihydrolipoyl)lysine S-acetyltransferase (EC 2.3.1.12), encoded by PARA_19370 or PARA_19360 or PARA_19380.
- dihydrolipoylprotein + succinyl-CoA(5-) <=> CoA + [Dihydrolipoyllysine-residue succinyltransferase] S-succinyldihydrolipoyllysine in the intracellular. succinyl-CoA:enzyme N6-(dihydrolipoyl)lysine S-succinyltransferase (EC 2.3.1.61), encoded by PARA_15270 or PARA_15260 or PARA_19360.
- H(+) + oxaloacetate + GTP <=> CO(2) + GDP(2-) + phosphoenolpyruvate in the intracellular. GTP:oxaloacetate carboxy-lyase (adding GTP;phosphoenolpyruvate-forming) (EC 4.1.1.32), encoded by PARA_03730 or PARA_17600 or MetaCyc_GH07_373_MONOMER or MetaCyc_GH07_1806_MONOMER.
- H(+) + CO(2) + reduced ferredoxin + acetyl-CoA(4-) <=> CoA + oxidized ferredoxin + pyruvate in the intracellular. pyruvate:ferredoxin 2-oxidoreductase (CoA-acetylating) (EC 1.2.7.-, 1.2.7.1), encoded by PARA_03060 or PARA_19360 or PARA_19370 or PARA_19380.
- 2 H(+) + CO(2) + 2 reduced ferredoxin + succinyl-CoA(5-) <=> CoA + 2 oxidized ferredoxin + 2-oxoglutarate in the intracellular. 2-oxoglutarate:ferredoxin oxidoreductase (decarboxylating) (EC 1.2.7.3), encoded by PARA_15260 or PARA_15270 or PARA_19360.
- pyruvate + ATP + bicarbonate <=> H(+) + oxaloacetate + ADP + phosphate in the intracellular. Pyruvate:carbon-dioxide ligase (ADP-forming) (EC 6.4.1.1), encoded by PARA_18700 or PARA_18710 or PARA_18720.
- H(+) + CO(2) + phosphoenolpyruvate + IDP <=> ITP(3-) + oxaloacetate in the intracellular. ITP:oxaloacetate carboxy-lyase (adding ITP; phosphoenolpyruvate-forming) (EC 4.1.1.32, 4.1.1.49), encoded by PARA_03730 or PARA_17600.
- H(+) + phosphate + IDP + succinyl-CoA(5-) <=> CoA + succinate(2-) + ITP(3-) in the intracellular. Succinate:CoA ligase (IDP-forming) (EC 6.2.1.4), encoded by PARA_15290 or PARA_15300.
- ADP + phosphate + succinyl-CoA(5-) <=> CoA + succinate(2-) + ATP in the intracellular. Succinate:CoA ligase (ADP-forming) (EC 6.2.1.4, 6.2.1.5), encoded by PARA_15290 or PARA_15300.
- H(+) + CoA + succinate(2-) + GTP <=> GDP(2-) + phosphate + succinyl-CoA(5-) in the intracellular. Succinate:CoA ligase (GDP-forming) (EC 6.2.1.4), encoded by PARA_15290 or PARA_15300.
- succinate(2-) + Ubiquinone <=> Ubiquinol + fumarate(2-) in the intracellular. Succinate:ubiquinone oxidoreductase (EC 1.3.5.1), encoded by PARA_09550 or PARA_09560 or PARA_09570 or PARA_09580.
- H2O + acetyl-CoA(4-) + oxaloacetate <=> H(+) + CoA + citrate in the intracellular. acetyl-CoA:oxaloacetate C-acetyltransferase (thioester-hydrolysing) (EC 2.3.3.1, 2.3.3.3, 4.1.3.7), no gene assigned.
- H2O + cis-aconitate(3-) <=> citrate in the intracellular. citrate hydro-lyase (cis-aconitate-forming) (EC 4.2.1.3, 4.2.1.4), no gene assigned.